Model Exported from COBRA Toolbox (hongzhonglu/yeast_GEM_multi_omics_analysis): Glycerophospholipid metabolism
Organism: Saccharomyces cerevisiae S288C
82 reactions and 17 genes.

- choline phosphate + CTP + H+ -> CDP-choline + diphosphate in the cytoplasm. choline phosphate cytididyltransferase, encoded by PCT1.
- ATP + ethanolamine -> ADP + H+ + O-phosphoethanolamine in the cytoplasm. ethanolamine kinase, encoded by EKI1 or CKI1.
- CTP + H+ + O-phosphoethanolamine -> CDP-ethanolamine + diphosphate in the cytoplasm. phosphoethanolamine cytidyltransferase, encoded by ECT1.
- dihydroxyacetone phosphate + H+ + NADH -> glycerol 3-phosphate + NAD in the cytoplasm. glycerol-3-phosphate dehydrogenase (NAD), encoded by GPD1 or GPD2.
- H+ + phosphatidate (1-16:0, 2-16:1) + CTP <-> diphosphate + CDP-diacylglycerol (1-16:0, 2-16:1) in the cytoplasm. CDP-diacylglycerol synthase (1-16:0, 2-16:1), ER membrane, encoded by CDS1.
- CDP-diacylglycerol (1-16:0, 2-16:1) + L-serine -> 2 H+ + CMP + phosphatidyl-L-serine (1-16:0, 2-16:1) in the cytoplasm. PS synthase (1-16:0, 2-16:1), ER membrane, encoded by CHO1. model.S(1281,1138) curated (PR #222)
- H+ + phosphatidate (1-16:1, 2-16:1) + CTP <-> diphosphate + CDP-diacylglycerol (1-16:1, 2-16:1) in the cytoplasm. CDP-diacylglycerol synthase (1-16:1, 2-16:1), ER membrane, encoded by CDS1.
- CDP-diacylglycerol (1-16:1, 2-16:1) + L-serine -> 2 H+ + CMP + phosphatidyl-L-serine (1-16:1, 2-16:1) in the cytoplasm. PS synthase (1-16:1, 2-16:1), ER membrane, encoded by CHO1. model.S(1281,1139) curated (PR #222)
- H+ + phosphatidate (1-18:0, 2-16:1) + CTP <-> diphosphate + CDP-diacylglycerol (1-18:0, 2-16:1) in the cytoplasm. CDP-diacylglycerol synthase (1-18:0, 2-16:1), ER membrane, encoded by CDS1.
- CDP-diacylglycerol (1-18:0, 2-16:1) + L-serine -> 2 H+ + CMP + phosphatidyl-L-serine (1-18:0, 2-16:1) in the cytoplasm. PS synthase (1-18:0, 2-16:1), ER membrane, encoded by CHO1. model.S(1281,1140) curated (PR #222)
- H+ + phosphatidate (1-16:0, 2-18:1) + CTP <-> diphosphate + CDP-diacylglycerol (1-16:0, 2-18:1) in the cytoplasm. CDP-diacylglycerol synthase (1-16:0, 2-18:1), ER membrane, encoded by CDS1.
- CDP-diacylglycerol (1-16:0, 2-18:1) + L-serine -> 2 H+ + CMP + phosphatidyl-L-serine (1-16:0, 2-18:1) in the cytoplasm. PS synthase (1-16:0, 2-18:1), ER membrane, encoded by CHO1. model.S(1281,1142) curated (PR #222)
- stearoyl-CoA + sn-2-acyl-1-lysophosphatidylinositol (16:1) <-> CoA + 1-phosphatidyl-1D-myo-inositol (1-18:0, 2-16:1) in the cytoplasm. lysoPI acyltransferase (1-18:0, 2-16:1), ER membrane, encoded by CST26.
- stearoyl-CoA + sn-2-acyl-1-lysophosphatidylinositol (18:1) <-> CoA + 1-phosphatidyl-1D-myo-inositol (1-18:0, 2-18:1) in the cytoplasm. lysoPI acyltransferase (1-18:0, 2-18:1), ER membrane, encoded by CST26.
- phosphatidyl-L-serine (1-16:0, 2-16:1) -> CO2 + phosphatidylethanolamine (1-16:0, 2-16:1) in the cytoplasm. PS decarboxylase (1-16:0, 2-16:1), mitochondrial membrane, encoded by PSD1. model.S(1588,1156) curated (PR #222)
- phosphatidyl-L-serine (1-16:1, 2-16:1) -> CO2 + phosphatidylethanolamine (1-16:1, 2-16:1) in the cytoplasm. PS decarboxylase (1-16:1, 2-16:1), mitochondrial membrane, encoded by PSD1. model.S(1588,1157) curated (PR #222)
- phosphatidyl-L-serine (1-18:0, 2-16:1) -> CO2 + phosphatidylethanolamine (1-18:0, 2-16:1) in the cytoplasm. PS decarboxylase (1-18:0, 2-16:1), mitochondrial membrane, encoded by PSD1. model.S(1588,1158) curated (PR #222)
- phosphatidyl-L-serine (1-16:0, 2-18:1) -> CO2 + phosphatidylethanolamine (1-16:0, 2-18:1) in the cytoplasm. PS decarboxylase (1-16:0, 2-18:1), mitochondrial membrane, encoded by PSD1. model.S(1588,1160) curated (PR #222)
- diglyceride (1-16:0, 2-16:1) + CDP-ethanolamine -> H+ + CMP + phosphatidylethanolamine (1-16:0, 2-16:1) in the cytoplasm. ethanolaminephosphotransferase (1-16:0, 2-16:1), ER membrane, encoded by EPT1.
- phosphatidylethanolamine (1-16:0, 2-16:1) + S-adenosyl-L-methionine -> H+ + S-adenosyl-L-homocysteine + phosphatidyl-N-methylethanolamine (1-16:0, 2-16:1) in the cytoplasm. PE methyltransferase (1-16:0, 2-16:1), ER membrane, encoded by CHO2 or OPI3.
- S-adenosyl-L-methionine + phosphatidyl-N-methylethanolamine (1-16:0, 2-16:1) -> H+ + S-adenosyl-L-homocysteine + phosphatidyl-N,N-dimethylethanolamine (1-16:0, 2-16:1) in the cytoplasm. phosphatidyl-N-methylethanolamine methyltransferase (1-16:0, 2-16:1), ER membrane, encoded by OPI3.
- S-adenosyl-L-methionine + phosphatidyl-N,N-dimethylethanolamine (1-16:0, 2-16:1) -> H+ + S-adenosyl-L-homocysteine + phosphatidylcholine (1-16:0, 2-16:1) in the cytoplasm. phosphatidyl-N,N-dimethylethanolamine methyltransferase (1-16:0, 2-16:1), ER membrane, encoded by OPI3.
- diglyceride (1-16:1, 2-16:1) + CDP-ethanolamine -> H+ + CMP + phosphatidylethanolamine (1-16:1, 2-16:1) in the cytoplasm. ethanolaminephosphotransferase (1-16:1, 2-16:1), ER membrane, encoded by EPT1.
- S-adenosyl-L-methionine + phosphatidylethanolamine (1-16:1, 2-16:1) -> H+ + S-adenosyl-L-homocysteine + phosphatidyl-N-methylethanolamine (1-16:1, 2-16:1) in the cytoplasm. PE methyltransferase (1-16:1, 2-16:1), ER membrane, encoded by CHO2 or OPI3.
- S-adenosyl-L-methionine + phosphatidyl-N-methylethanolamine (1-16:1, 2-16:1) -> H+ + S-adenosyl-L-homocysteine + phosphatidyl-N,N-dimethylethanolamine (1-16:1, 2-16:1) in the cytoplasm. phosphatidyl-N-methylethanolamine methyltransferase (1-16:1, 2-16:1), ER membrane, encoded by OPI3.
- S-adenosyl-L-methionine + phosphatidyl-N,N-dimethylethanolamine (1-16:1, 2-16:1) -> H+ + S-adenosyl-L-homocysteine + phosphatidylcholine (1-16:1, 2-16:1) in the cytoplasm. phosphatidyl-N,N-dimethylethanolamine methyltransferase (1-16:1, 2-16:1), ER membrane, encoded by OPI3.
- diglyceride (1-18:0, 2-16:1) + CDP-ethanolamine -> H+ + CMP + phosphatidylethanolamine (1-18:0, 2-16:1) in the cytoplasm. ethanolaminephosphotransferase (1-18:0, 2-16:1), ER membrane, encoded by EPT1.
- S-adenosyl-L-methionine + phosphatidylethanolamine (1-18:0, 2-16:1) -> H+ + S-adenosyl-L-homocysteine + phosphatidyl-N-methylethanolamine (1-18:0, 2-16:1) in the cytoplasm. PE methyltransferase (1-18:0, 2-16:1), ER membrane, encoded by CHO2 or OPI3.
- S-adenosyl-L-methionine + phosphatidyl-N-methylethanolamine (1-18:0, 2-16:1) -> H+ + S-adenosyl-L-homocysteine + phosphatidyl-N,N-dimethylethanolamine (1-18:0, 2-16:1) in the cytoplasm. phosphatidyl-N-methylethanolamine methyltransferase (1-18:0, 2-16:1), ER membrane, encoded by OPI3.
- S-adenosyl-L-methionine + phosphatidyl-N,N-dimethylethanolamine (1-18:0, 2-16:1) -> H+ + S-adenosyl-L-homocysteine + phosphatidylcholine (1-18:0, 2-16:1) in the cytoplasm. phosphatidyl-N,N-dimethylethanolamine methyltransferase (1-18:0, 2-16:1), ER membrane, encoded by OPI3.
- diglyceride (1-18:1, 2-16:1) + CDP-ethanolamine -> H+ + CMP + phosphatidylethanolamine (1-18:1, 2-16:1) in the cytoplasm. ethanolaminephosphotransferase (1-18:1, 2-16:1), ER membrane, encoded by EPT1.
- S-adenosyl-L-methionine + phosphatidylethanolamine (1-18:1, 2-16:1) -> H+ + S-adenosyl-L-homocysteine + phosphatidyl-N-methylethanolamine (1-18:1, 2-16:1) in the cytoplasm. PE methyltransferase (1-18:1, 2-16:1), ER membrane, encoded by CHO2 or OPI3.
- diglyceride (1-16:0, 2-18:1) + CDP-ethanolamine -> H+ + CMP + phosphatidylethanolamine (1-16:0, 2-18:1) in the cytoplasm. ethanolaminephosphotransferase (1-16:0, 2-18:1), ER membrane, encoded by EPT1.
- S-adenosyl-L-methionine + phosphatidylethanolamine (1-16:0, 2-18:1) -> H+ + S-adenosyl-L-homocysteine + phosphatidyl-N-methylethanolamine (1-16:0, 2-18:1) in the cytoplasm. PE methyltransferase (1-16:0, 2-18:1), ER membrane, encoded by CHO2 or OPI3.
- S-adenosyl-L-methionine + phosphatidyl-N-methylethanolamine (1-16:0, 2-18:1) -> H+ + S-adenosyl-L-homocysteine + phosphatidyl-N,N-dimethylethanolamine (1-16:0, 2-18:1) in the cytoplasm. phosphatidyl-N-methylethanolamine methyltransferase (1-16:0, 2-18:1), ER membrane, encoded by OPI3.
- S-adenosyl-L-methionine + phosphatidyl-N,N-dimethylethanolamine (1-16:0, 2-18:1) -> H+ + S-adenosyl-L-homocysteine + phosphatidylcholine (1-16:0, 2-18:1) in the cytoplasm. phosphatidyl-N,N-dimethylethanolamine methyltransferase (1-16:0, 2-18:1), ER membrane, encoded by OPI3.
- diglyceride (1-16:1, 2-18:1) + CDP-ethanolamine -> H+ + CMP + phosphatidylethanolamine (1-16:1, 2-18:1) in the cytoplasm. ethanolaminephosphotransferase (1-16:1, 2-18:1), ER membrane, encoded by EPT1.
- S-adenosyl-L-methionine + phosphatidylethanolamine (1-16:1, 2-18:1) -> H+ + S-adenosyl-L-homocysteine + phosphatidyl-N-methylethanolamine (1-16:1, 2-18:1) in the cytoplasm. PE methyltransferase (1-16:1, 2-18:1), ER membrane, encoded by CHO2 or OPI3.
- diglyceride (1-18:0, 2-18:1) + CDP-ethanolamine -> H+ + CMP + phosphatidylethanolamine (1-18:0, 2-18:1) in the cytoplasm. ethanolaminephosphotransferase (1-18:0, 2-18:1), ER membrane, encoded by EPT1.
- S-adenosyl-L-methionine + phosphatidylethanolamine (1-18:0, 2-18:1) -> H+ + S-adenosyl-L-homocysteine + phosphatidyl-N-methylethanolamine (1-18:0, 2-18:1) in the cytoplasm. PE methyltransferase (1-18:0, 2-18:1), ER membrane, encoded by CHO2 or OPI3.
- diglyceride (1-18:1, 2-18:1) + CDP-ethanolamine -> H+ + CMP + phosphatidylethanolamine (1-18:1, 2-18:1) in the cytoplasm. ethanolaminephosphotransferase (1-18:1, 2-18:1), ER membrane, encoded by EPT1.
- S-adenosyl-L-methionine + phosphatidylethanolamine (1-18:1, 2-18:1) -> H+ + S-adenosyl-L-homocysteine + phosphatidyl-N-methylethanolamine (1-18:1, 2-18:1) in the cytoplasm. PE methyltransferase (1-18:1, 2-18:1), ER membrane, encoded by CHO2 or OPI3.
- diglyceride (1-16:0, 2-16:1) + CDP-choline -> H+ + CMP + phosphatidylcholine (1-16:0, 2-16:1) in the cytoplasm. cholinephosphotransferase (1-16:0, 2-16:1), ER membrane, encoded by EPT1 or CPT1.
- diglyceride (1-16:1, 2-16:1) + CDP-choline -> H+ + CMP + phosphatidylcholine (1-16:1, 2-16:1) in the cytoplasm. cholinephosphotransferase (1-16:1, 2-16:1), ER membrane, encoded by EPT1 or CPT1.
- diglyceride (1-18:0, 2-16:1) + CDP-choline -> H+ + CMP + phosphatidylcholine (1-18:0, 2-16:1) in the cytoplasm. cholinephosphotransferase (1-18:0, 2-16:1), ER membrane, encoded by EPT1 or CPT1.
- diglyceride (1-18:1, 2-16:1) + CDP-choline -> H+ + CMP + phosphatidylcholine (1-18:1, 2-16:1) in the cytoplasm. cholinephosphotransferase (1-18:1, 2-16:1), ER membrane, encoded by EPT1 or CPT1.
- diglyceride (1-16:0, 2-18:1) + CDP-choline -> H+ + CMP + phosphatidylcholine (1-16:0, 2-18:1) in the cytoplasm. cholinephosphotransferase (1-16:0, 2-18:1), ER membrane, encoded by EPT1 or CPT1.
- diglyceride (1-16:1, 2-18:1) + CDP-choline -> H+ + CMP + phosphatidylcholine (1-16:1, 2-18:1) in the cytoplasm. cholinephosphotransferase (1-16:1, 2-18:1), ER membrane, encoded by EPT1 or CPT1.
- diglyceride (1-18:0, 2-18:1) + CDP-choline -> H+ + CMP + phosphatidylcholine (1-18:0, 2-18:1) in the cytoplasm. cholinephosphotransferase (1-18:0, 2-18:1), ER membrane, encoded by EPT1 or CPT1.
- diglyceride (1-18:1, 2-18:1) + CDP-choline -> H+ + CMP + phosphatidylcholine (1-18:1, 2-18:1) in the cytoplasm. cholinephosphotransferase (1-18:1, 2-18:1), ER membrane, encoded by EPT1 or CPT1.
- 1-acylglycerophosphocholine (16:0) + palmitoleoyl-CoA(4-) -> phosphatidylcholine (1-16:0, 2-16:1) + CoA in the cytoplasm. lysoPC acyltransferase (1-16:0, 2-16:1), mitochondrial membrane, no gene assigned.
- 1-acylglycerophosphocholine (16:0) + oleoyl-CoA -> phosphatidylcholine (1-16:0, 2-18:1) + CoA in the cytoplasm. lysoPC acyltransferase (1-16:0, 2-18:1), mitochondrial membrane, no gene assigned.
- 1-acylglycerophosphocholine (16:1) + palmitoleoyl-CoA(4-) -> phosphatidylcholine (1-16:1, 2-16:1) + CoA in the cytoplasm. lysoPC acyltransferase (1-16:1, 2-16:1), mitochondrial membrane, no gene assigned.
- 1-acylglycerophosphocholine (16:1) + oleoyl-CoA -> phosphatidylcholine (1-16:1, 2-18:1) + CoA in the cytoplasm. lysoPC acyltransferase (1-16:1, 2-18:1), mitochondrial membrane, no gene assigned.
- 1-acylglycerophosphocholine (18:0) + palmitoleoyl-CoA(4-) -> phosphatidylcholine (1-18:0, 2-16:1) + CoA in the cytoplasm. lysoPC acyltransferase (1-18:0, 2-16:1), mitochondrial membrane, no gene assigned.
- 1-acylglycerophosphocholine (18:0) + oleoyl-CoA -> phosphatidylcholine (1-18:0, 2-18:1) + CoA in the cytoplasm. lysoPC acyltransferase (1-18:0, 2-18:1), mitochondrial membrane, no gene assigned.
- 1-acylglycerophosphocholine (18:1) + palmitoleoyl-CoA(4-) -> phosphatidylcholine (1-18:1, 2-16:1) + CoA in the cytoplasm. lysoPC acyltransferase (1-18:1, 2-16:1), mitochondrial membrane, no gene assigned.
- 1-acylglycerophosphocholine (18:1) + oleoyl-CoA -> phosphatidylcholine (1-18:1, 2-18:1) + CoA in the cytoplasm. lysoPC acyltransferase (1-18:1, 2-18:1), mitochondrial membrane, no gene assigned.
- H2O + phosphatidylethanolamine (1-16:0, 2-16:1) -> H+ + palmitoleate + 1-acylglycerophosphoethanolamine (16:0) in the cytoplasm. PE phospholipase B (1-16:0, 2-16:1), cell envelope, encoded by PLB2 or PLB1.
- H2O + 1-acylglycerophosphoethanolamine (16:0) -> H+ + palmitate + sn-glycero-3-phosphoethanolamine in the cytoplasm. LPE phospholipase B (16:0), cell envelope, encoded by PLB2 or PLB1.
- H2O + phosphatidylethanolamine (1-16:1, 2-16:1) -> H+ + palmitoleate + 1-acylglycerophosphoethanolamine (16:1) in the cytoplasm. PE phospholipase B (1-16:1, 2-16:1), cell envelope, encoded by PLB2 or PLB1.
- H2O + 1-acylglycerophosphoethanolamine (16:1) -> H+ + palmitoleate + sn-glycero-3-phosphoethanolamine in the cytoplasm. LPE phospholipase B (16:1), cell envelope, encoded by PLB2 or PLB1.
- H2O + phosphatidylethanolamine (1-18:0, 2-16:1) -> H+ + palmitoleate + 1-acylglycerophosphoethanolamine (18:0) in the cytoplasm. PE phospholipase B (1-18:0, 2-16:1), cell envelope, encoded by PLB2 or PLB1.
- H2O + 1-acylglycerophosphoethanolamine (18:0) -> H+ + stearate + sn-glycero-3-phosphoethanolamine in the cytoplasm. LPE phospholipase B (18:0), cell envelope, encoded by PLB2 or PLB1.
- H2O + phosphatidylethanolamine (1-18:1, 2-16:1) -> H+ + palmitoleate + 1-acylglycerophosphoethanolamine (18:1) in the cytoplasm. PE phospholipase B (1-18:1, 2-16:1), cell envelope, encoded by PLB2 or PLB1.
- H2O + 1-acylglycerophosphoethanolamine (18:1) -> H+ + oleate + sn-glycero-3-phosphoethanolamine in the cytoplasm. LPE phospholipase B (18:1), cell envelope, encoded by PLB2 or PLB1.
- H2O + phosphatidylethanolamine (1-16:0, 2-18:1) -> H+ + oleate + 1-acylglycerophosphoethanolamine (16:0) in the cytoplasm. PE phospholipase B (1-16:0, 2-18:1), cell envelope, encoded by PLB2 or PLB1.
- H2O + phosphatidylethanolamine (1-16:1, 2-18:1) -> H+ + oleate + 1-acylglycerophosphoethanolamine (16:1) in the cytoplasm. PE phospholipase B (1-16:1, 2-18:1), cell envelope, encoded by PLB2 or PLB1.
- H2O + phosphatidylethanolamine (1-18:0, 2-18:1) -> H+ + oleate + 1-acylglycerophosphoethanolamine (18:0) in the cytoplasm. PE phospholipase B (1-18:0, 2-18:1), cell envelope, encoded by PLB2 or PLB1.
- H2O + phosphatidylethanolamine (1-18:1, 2-18:1) -> H+ + oleate + 1-acylglycerophosphoethanolamine (18:1) in the cytoplasm. PE phospholipase B (1-18:1, 2-18:1), cell envelope, encoded by PLB2 or PLB1.
- H2O + phosphatidyl-L-serine (1-16:0, 2-16:1) -> H+ + palmitoleate + 1-acylglycerophosphoserine (16:0) in the cytoplasm. PS phospholipase B (1-16:0, 2-16:1), cell envelope, encoded by PLB2 or PLB3.
- H2O + 1-acylglycerophosphoserine (16:0) -> H+ + palmitate + sn-glycero-3-phosphoserine in the cytoplasm. LPS phospholipase B (16:0), cell envelope, encoded by PLB2 or PLB3.
- H2O + phosphatidyl-L-serine (1-16:1, 2-16:1) -> H+ + palmitoleate + 1-acylglycerophosphoserine (16:1) in the cytoplasm. PS phospholipase B (1-16:1, 2-16:1), cell envelope, encoded by PLB2 or PLB3.
- H2O + 1-acylglycerophosphoserine (16:1) -> H+ + palmitoleate + sn-glycero-3-phosphoserine in the cytoplasm. LPS phospholipase B (16:1), cell envelope, encoded by PLB2 or PLB3.
- H2O + phosphatidyl-L-serine (1-18:0, 2-16:1) -> H+ + palmitoleate + 1-acylglycerophosphoserine (18:0) in the cytoplasm. PS phospholipase B (1-18:0, 2-16:1), cell envelope, encoded by PLB2 or PLB3.
- H2O + 1-acylglycerophosphoserine (18:0) -> H+ + stearate + sn-glycero-3-phosphoserine in the cytoplasm. LPS phospholipase B (18:0), cell envelope, encoded by PLB2 or PLB3.
- H2O + phosphatidyl-L-serine (1-18:1, 2-16:1) -> H+ + palmitoleate + 1-acylglycerophosphoserine (18:1) in the cytoplasm. PS phospholipase B (1-18:1, 2-16:1), cell envelope, encoded by PLB2 or PLB3.
- H2O + 1-acylglycerophosphoserine (18:1) -> H+ + oleate + sn-glycero-3-phosphoserine in the cytoplasm. LPS phospholipase B (18:1), cell envelope, encoded by PLB2 or PLB3.
- H2O + phosphatidyl-L-serine (1-16:0, 2-18:1) -> H+ + oleate + 1-acylglycerophosphoserine (16:0) in the cytoplasm. PS phospholipase B (1-16:0, 2-18:1), cell envelope, encoded by PLB2 or PLB3.
- H2O + phosphatidyl-L-serine (1-16:1, 2-18:1) -> H+ + oleate + 1-acylglycerophosphoserine (16:1) in the cytoplasm. PS phospholipase B (1-16:1, 2-18:1), cell envelope, encoded by PLB2 or PLB3.
- H2O + phosphatidyl-L-serine (1-18:0, 2-18:1) -> H+ + oleate + 1-acylglycerophosphoserine (18:0) in the cytoplasm. PS phospholipase B (1-18:0, 2-18:1), cell envelope, encoded by PLB2 or PLB3.
- H2O + phosphatidyl-L-serine (1-18:1, 2-18:1) -> H+ + oleate + 1-acylglycerophosphoserine (18:1) in the cytoplasm. PS phospholipase B (1-18:1, 2-18:1), cell envelope, encoded by PLB2 or PLB3.